Organism: Mus musculus
Category: Metabolic
Propagated by homology from PW024729

## Summary
A triglyceride (TG, triacylglycerol, TAG, or triacylglyceride) is an ester derived from glycerol and three fatty acids. Triglycerides are the main constituents of body fat in humans and other animals, as well as vegetable fat. They are also present in the blood to enable the bidirectional transference of adipose fat and blood glucose from the liver, and are a major component of human skin oils. (Wikipedia) De novo biosynthesis of triglycerides is also known as the phosphatidic acid pathway, and it is mainly associated with the liver and adipose tissue. All membrane-localized enzymes are coloured dark green in the image. First, dihydroxyacetone phosphate (or glycerone phosphate) from glycolysis is used by the cytosolic enzyme glycerol-3-phosphate dehydrogenase [NAD(+)] to synthesize sn-glycerol 3-phosphate. Second, the mitochondrial outer membrane enzyme glycerol-3-phosphate acyltransferase esterifies an acyl-group to the sn-1 position of sn-glycerol 3-phosphate to form 1-acyl-sn-glycerol 3-phosphate (lysophosphatidic acid or LPA). The next three steps are localized to the endoplasmic reticulum membrane. The enzyme 1-acyl-sn-glycerol-3-phosphate acyltransferase converts LPA into phosphatidic acid (1,2-diacyl-sn-glycerol 3-phosphate) by esterifying an acyl-group to the sn-2 position of the glycerol backbone. Next, magnesium-dependent phosphatidate phosphatase catalyzes the conversion of phosphatidic acid into diacylglycerol. Last, the enzyme diacylglycerol O-acyltransferase synthesizes triacylglycerol from diacylglycerol and a fatty acyl-CoA.

## Reactions among these elements
1. Dihydroxyacetone phosphate + NADH => Glycerol 3-phosphate + NAD; catalysed by Glycerol-3-phosphate dehydrogenase [NAD(+)], cytoplasmic (Gpd1)
2. Nervonoyl-CoA + Glycerol 3-phosphate => Coenzyme A + LysoPA(24:1(15Z)/0:0); catalysed by Glycerol-3-phosphate acyltransferase (Gpam)
3. LysoPA(24:1(15Z)/0:0) + Docosanoyl-CoA => Coenzyme A + PA(24:1(15Z)/22:0); catalysed by 1-Acyl-sn-glycerol-3-phosphate acyltransferase
4. PA(24:1(15Z)/22:0) + Water => DG(24:1(15Z)/22:0/0:0) + Phosphate; catalysed by Phosphatidate phosphatase
5. DG(24:1(15Z)/22:0/0:0) + Docosahexaenoyl-CoA => TG(24:1(15Z)/22:0/22:6(4Z,7Z,10Z,13Z,16Z,19Z)) + Coenzyme A; catalysed by Diacylglycerol O-acyltransferase

## Proteins
Glycerol-3-phosphate dehydrogenase [NAD(+)], cytoplasmic (Gpd1, P13707); Glycerol-3-phosphate dehydrogenase [NAD(+)], cytoplasmic (Gpd1, Q5DTS5); Glycerol-3-phosphate acyltransferase; 1-acyl-sn-glycerol-3-phosphate acyltransferase

## Genes in the diagram
Gpam, Agpat1, Lpin1, Dgat1

## Metabolites
Coenzyme A; DG(24:1(15Z)/22:0/0:0); Dihydroxyacetone phosphate; Docosahexaenoyl-CoA; Docosanoyl-CoA; Glycerol 3-phosphate; Hydrogen Ion; LysoPA(24:1(15Z)/0:0); NAD; NADH; Nervonoyl-CoA; PA(24:1(15Z)/22:0); Phosphate; TG(24:1(15Z)/22:0/22:6(4Z,7Z,10Z,13Z,16Z,19Z)); Water

Pathway: De Novo Triacylglycerol Biosynthesis TG(24:1(15Z)/22:0/22:6(4Z,7Z,10Z,13Z,16Z,19Z)) (PW138856)